Fatty acid metabolism in Pseudomonas aeruginosa PAO1
Subsystem of iPAE1146_1 (CMMrB/MetabolicNetworkCCBH4851), a genome-scale metabolic model of Pseudomonas aeruginosa PAO1. It holds 40 reactions and 28 genes.

reaction | equation | compartment | EC | gene rule | PMID
rxn03253: acyl-CoA dehydrogenase (decanoyl-CoA) | FAD + Decanoyl-CoA -> FADH2 + (2E)-Decenoyl-CoA | cytoplasm | 1.3.3.6, 1.3.99.-, 1.3.99.13 | (PA0879) or (PA0506) or (PA2550) | -
rxn03245: (S)-Hydroxydecanoyl-CoA hydro-lyase | (S)-Hydroxydecanoyl-CoA <-> (2E)-Decenoyl-CoA + H2O | cytoplasm | 4.2.1.17, 4.2.1.74 | (PA4980) or (PA1629) or (PA3590) or (PA4330) or (PA5188) or (PA0744) or (moaA2) or (PA1737) or (faoA) | -
rxn02720: acyl-CoA dehydrogenase (dodecanoyl-CoA) | FAD + Lauroyl-CoA -> FADH2 + (2E)-Dodecenoyl-CoA | cytoplasm | 1.3.3.6, 1.3.99.-, 1.3.99.13 | (PA0879) or (PA0506) or (PA2550) | -
rxn02911: (S)-3-Hydroxydodecanoyl-CoA hydro-lyase | (S)-3-Hydroxydodecanoyl-CoA <-> (2E)-Dodecenoyl-CoA + H2O | cytoplasm | 4.2.1.17, 4.2.1.74 | (PA4980) or (PA1629) or (PA3590) or (PA4330) or (PA5188) or (PA0744) or (moaA2) or (PA1737) or (faoA) | -
rxn02679: acyl-CoA dehydrogenase (octanoyl-CoA) | FAD + Octanoyl-CoA -> FADH2 + (2E)-Octenoyl-CoA | cytoplasm | 1.3.3.6, 1.3.99.-, 1.3.99.13 | (PA0879) or (PA0506) or (PA2550) | -
rxn03247: (S)-Hydroxyoctanoyl-CoA hydro-lyase | (S)-Hydroxyoctanoyl-CoA <-> (2E)-Octenoyl-CoA + H2O | cytoplasm | 4.2.1.17, 4.2.1.74 | (PA4980) or (PA1629) or (PA3590) or (PA4330) or (PA5188) or (PA0744) or (moaA2) or (PA1737) or (faoA) | -
rxn03251: acyl-CoA dehydrogenase (hexanoyl-CoA) | FAD + Hexanoyl-CoA -> FADH2 + (2E)-Hexenoyl-CoA | cytoplasm | 1.3.3.6, 1.3.8.1, 1.3.99.- | (PA0879) or (PA0506) or (PA2552) | -
rxn03250: (S)-Hydroxyhexanoyl-CoA hydro-lyase | (S)-Hydroxyhexanoyl-CoA <-> (2E)-Hexenoyl-CoA + H2O | cytoplasm | 4.2.1.17, 4.2.1.74 | (PA4980) or (PA1629) or (PA3590) or (PA4330) or (PA5188) or (PA0744) or (moaA2) or (PA1737) or (faoA) | -
rxn00872: Butanoyl-CoA:oxygen 2-oxidoreductase | FAD + Butyryl-CoA -> FADH2 + Crotonyl-CoA | cytoplasm | 1.3.3.6, 1.3.99.2, 1.3.99.3, 1.3.99.- | (PA0879) or (PA0506) or (PA2552) | -
rxn01802: glutaryl-CoA dehydrogenase | FAD + H+ + Glutaryl-CoA <-> FADH2 + Crotonyl-CoA + CO2 | cytoplasm | 1.3.8.6 | gcdH | -
rxn01451: (S)-3-Hydroxybutanoyl-CoA:NAD+ oxidoreductase | NAD + (S)-3-Hydroxybutyryl-CoA <-> NADH + H+ + Acetoacetyl-CoA | cytoplasm | 1.1.1.35, 1.1.1.211 | (PA1737) or (faoA) or (PA3590) or (PA1628) or (PA5188) | -
rxn03242: (S)-3-Hydroxydodecanoyl-CoA:NAD+ oxidoreductase | NAD + (S)-3-Hydroxydodecanoyl-CoA <-> NADH + H+ + 3-Oxododecanoyl-CoA | cytoplasm | 1.1.1.35, 1.1.1.211 | (PA1737) or (faoA) or (PA3590) or (PA1628) or (PA5188) | -
rxn03243: Decanoyl-CoA:acetyl-CoA C-acyltransferase | Decanoyl-CoA + Acetyl-CoA <-> 3-Oxododecanoyl-CoA + CoA | cytoplasm | 2.3.1.16 | (pcaF) or (PA3589) or (foaB) or (PA2940) | -
rxn03239: (S)-3-Hydroxyhexadecanoyl-CoA:NAD+ oxidoreductase | NAD + (S)-3-Hydroxyhexadecanoyl-CoA <-> NADH + H+ + 3-Oxopalmitoyl-CoA | cytoplasm | 1.1.1.35, 1.1.1.211 | (PA1737) or (faoA) or (PA3590) or (PA1628) or (PA5188) | -
rxn02804: myristoyl-CoA:acetylCoA C-myristoyltransferase | Myristoyl-CoA + Acetyl-CoA <-> 3-Oxopalmitoyl-CoA + CoA | cytoplasm | 2.3.1.16, 2.3.1.155 | (pcaF) or (PA3589) or (foaB) or (PA2940) | -
rxn06777: (S)-3-Hydroxytetradecanoyl-CoA:NAD+ oxidoreductase | NAD + (S)-3-Hydroxytetradecanoyl-CoA <-> NADH + H+ + 3-Oxotetradecanoyl-CoA | cytoplasm | 1.1.1.35, 1.1.1.211 | (PA1737) or (faoA) or (PA3590) or (PA1628) or (PA5188) | -
rxn06510: Lauroyl-CoA:acetyl-CoA C-acyltransferase | Lauroyl-CoA + Acetyl-CoA <-> 3-Oxotetradecanoyl-CoA + CoA | cytoplasm | 2.3.1.16 | (pcaF) or (PA3589) or (foaB) or (PA2940) | -
rxn03244: (S)-Hydroxydecanoyl-CoA:NAD+ oxidoreductase | NAD + (S)-Hydroxydecanoyl-CoA <-> NADH + H+ + 3-Oxodecanoyl-CoA | cytoplasm | 1.1.1.35, 1.1.1.211 | (PA1737) or (faoA) or (PA3590) or (PA1628) or (PA5188) | -
rxn02680: Octanoyl-CoA:acetyl-CoA C-acyltransferase | Octanoyl-CoA + Acetyl-CoA <-> 3-Oxodecanoyl-CoA + CoA | cytoplasm | 2.3.1.16 | (pcaF) or (PA3589) or (foaB) or (PA2940) | -
rxn03249: (S)-Hydroxyhexanoyl-CoA:NAD+ oxidoreductase | NAD + (S)-Hydroxyhexanoyl-CoA <-> NADH + H+ + 3-Oxohexanoyl-CoA | cytoplasm | 1.1.1.35, 1.1.1.211 | (PA1737) or (faoA) or (PA3590) or (PA1628) or (PA5188) | -
rxn00874: Acetyl-CoA:acetyl-CoA C-acetyltransferase | Butyryl-CoA + Acetyl-CoA <-> 3-Oxohexanoyl-CoA + CoA | cytoplasm | 2.3.1.9, 2.3.1.16 | (pcaF) or (PA3589) or (atoB) or (foaB) | -
rxn03246: (S)-Hydroxyoctanoyl-CoA:NAD+ oxidoreductase | NAD + (S)-Hydroxyoctanoyl-CoA <-> NADH + H+ + 3-Oxooctanoyl-CoA | cytoplasm | 1.1.1.35, 1.1.1.211 | (PA1737) or (faoA) or (PA3590) or (PA1628) or (PA5188) | -
rxn03248: Hexanoyl-CoA:acetyl-CoA C-acyltransferase | Hexanoyl-CoA + Acetyl-CoA <-> 3-Oxooctanoyl-CoA + CoA | cytoplasm | 2.3.1.16 | (pcaF) or (PA3589) or (foaB) or (PA2940) | -
rxn13844: (3R)-3-Hydroxyoctadecanoyl-[acyl-carrier-protein]:NADP+ oxidoreductase | H+ + NADPH + 3-Oxostearoyl-[acp] <-> NADP + (3R)-3-Hydroxyoctadecanoyl-[acyl-carrier protein] | cytoplasm | 1.1.1.330 | fabG | -
rxn08398: enoyl-[acyl-carrier-protein] reductase (NADH) (n-C18:1) | NADH + H+ + trans-3-cis-11-vacceoyl-[acyl-carrier protein] -> NAD + Octadecenoyl-ACP | cytoplasm | 1.3.1.9 | (PA1828) or (PA1649) | -
rxn05247: FACOAL140(ISO) | H+ + CoA + ATP + fa1 -> PPi + AMP + fa1coa | cytoplasm | 6.2.1.3 | (fadD1) or (fadD2) or (PA2557) or (PA3924) or (PA4198) | -
rxn05248: FACOAL150(anteiso) | H+ + CoA + ATP + fa4 -> PPi + AMP + fa4coa | cytoplasm | 6.2.1.3 | (fadD1) or (fadD2) or (PA2557) or (PA3924) or (PA4198) | -
rxn05249: FACOAL150(ISO) | H+ + CoA + ATP + fa3 -> PPi + AMP + fa3coa | cytoplasm | 6.2.1.3 | (fadD1) or (fadD2) or (PA2557) or (PA3924) or (PA4198) | -
rxn05250: FACOAL160(ISO) | H+ + CoA + ATP + fa6 -> PPi + AMP + fa6coa | cytoplasm | 6.2.1.3 | (fadD1) or (fadD2) or (PA2557) or (PA3924) or (PA4198) | -
rxn05251: FACOAL170(anteiso) | H+ + CoA + ATP + fa12 -> PPi + AMP + fa12coa | cytoplasm | 6.2.1.3 | (fadD1) or (fadD2) or (PA2557) or (PA3924) or (PA4198) | -
rxn05252: FACOAL170(ISO) | H+ + CoA + ATP + fa11 -> PPi + AMP + fa11coa | cytoplasm | 6.2.1.3 | (fadD1) or (fadD2) or (PA2557) or (PA3924) or (PA4198) | -
rxn09450: fatty-acid--CoA ligase (hexadecenoate), peroxisomal | H+ + CoA + ATP + hexadecenoate -> PPi + AMP + Hexadecenoyl-CoA | cytoplasm | 6.2.1.3 | (fadD1) or (fadD2) or (PA2557) or (PA3924) or (PA4198) | -
rxn09449: fatty-acid--CoA ligase (octadecanoate) | H+ + CoA + ATP + ocdca -> PPi + AMP + strcoa | cytoplasm | 6.2.1.3 | (fadD1) or (fadD2) or (PA2557) or (PA3924) or (PA4198) | -
rxn09448: fatty-acid--CoA ligase (octadecenoate) | H+ + CoA + ATP + octadecenoate -> PPi + AMP + Octadecenoyl-CoA | cytoplasm | 6.2.1.3 | (fadD1) or (fadD2) or (PA2557) or (PA3924) or (PA4198) | -
rxn05736: fatty-acid--CoA ligase (tetradecanoate) | H+ + CoA + ATP + Myristic acid -> Myristoyl-CoA + PPi + AMP | cytoplasm | 6.2.1.3 | (fadD1) or (fadD2) or (PA2557) or (PA3924) or (PA4198) | -
rxn02803: acyl-CoA dehydrogenase (tetradecanoyl-CoA) | FAD + Myristoyl-CoA -> FADH2 + (2E)-Tetradecenoyl-CoA | cytoplasm | 1.3.3.6, 1.3.99.-, 1.3.99.13 | (PA0879) or (PA0506) or (PA2550) | -
rxn03241: (S)-3-Hydroxytetradecanoyl-CoA hydro-lyase | (S)-3-Hydroxytetradecanoyl-CoA <-> (2E)-Tetradecenoyl-CoA + H2O | cytoplasm | 4.2.1.17, 4.2.1.74 | (PA4980) or (PA1629) or (PA3590) or (PA4330) or (PA5188) or (PA0744) or (moaA2) or (PA1737) or (faoA) | -
rxn00947: Palmitate:CoA ligase (AMP-forming) | H+ + CoA + ATP + Palmitate -> Palmitoyl-CoA + PPi + AMP | cytoplasm | 6.2.1.3 | (fadD1) or (fadD2) or (PA2557) or (PA3924) or (PA4198) | -
rxn00946: acyl-CoA dehydrogenase (hexadecanoyl-CoA) | FAD + Palmitoyl-CoA -> FADH2 + (2E)-Hexadecenoyl-CoA | cytoplasm | 1.3.3.6, 1.3.8.9, 1.3.99.- | (PA0879) or (PA0506) or (PA2550) | -
rxn03240: (S)-3-Hydroxyhexadecanoyl-CoA hydro-lyase | (S)-3-Hydroxyhexadecanoyl-CoA <-> (2E)-Hexadecenoyl-CoA + H2O | cytoplasm | 4.2.1.17, 4.2.1.74 | (PA4980) or (PA1629) or (PA3590) or (PA4330) or (PA5188) or (PA0744) or (moaA2) or (PA1737) or (faoA) | -

Genes: PA0879, PA0506, PA2550, PA2552, PA1737, faoA, PA3590, PA1628, PA5188, fabG, PA1828, PA1649, gcdH, pcaF, PA3589, foaB, PA2940, fadD1, fadD2, PA2557, PA3924, PA4198, PA4980, PA1629, PA4330, PA0744, moaA2, atoB